Gut microbiome atlas model msp_0045: One carbon pool by folate
Organism: Ruminococcus bromii 2 (metagenomic species pangenome msp_0045)
12 reactions.
The model file names no subsystems; reactions are grouped by the subsystem or pathway that their identifiers have in BiGG, VMH, KEGG or MetaCyc, so a group may be only a fragment of its pathway.

1. 5,10-methylenetetrahydrofolate:NADP+ oxidoreductase (rxn00907), EC 1.5.1.5
   NADP + 5-10-Methylenetetrahydrofolate <=> NADPH + 5-10-Methenyltetrahydrofolate  (cytosol)

2. 5,10-Methenyltetrahydrofolate 5-hydrolase(decyclizing) (rxn01211), EC 3.5.4.9, 6.3.4.3
   H2O + 5-10-Methenyltetrahydrofolate <=> H+ + 10-Formyltetrahydrofolate  (cytosol)

3. 10-Formyltetrahydrofolate:L-methionyl-tRNA N-formyltransferase (rxn06538), EC 2.1.2.9
   10-Formyltetrahydrofolate + L-Methionyl-tRNA => H+ + Tetrahydrofolate + N-Formylmethionyl-tRNA  (cytosol)

4. Formate:tetrahydrofolate ligase (ADP-forming) (rxn00690), EC 3.5.4.9, 6.3.4.3
   ATP + Formate + Tetrahydrofolate => ADP + Phosphate + 10-Formyltetrahydrofolate  (cytosol)

5. 5,6,7,8-Tetrahydrofolate:NAD+ oxidoreductase (rxn14120), EC 1.5.1.3
   2 NAD + Tetrahydrofolate <=> 2 NADH + 2 H+ + Folate  (cytosol)

6. S-Aminomethyldihydrolipoylprotein:(6S)-tetrahydrofolate (rxn01652), EC 2.1.2.10
   H2O + 5-10-Methenyltetrahydrofolate <=> H+ + 5-Formyltetrahydrofolate  (cytosol)

7. 5-Formyltetrahydrofolate cyclo-ligase (ADP-forming) (rxn01653), EC 6.3.3.2
   ATP + 5-Formyltetrahydrofolate => ADP + Phosphate + 5-10-Methenyltetrahydrofolate  (cytosol)

8. rxn03005, EC 2.1.2.2
   H2O + 5-10-Methenyltetrahydrofolate + GAR => 2 H+ + Tetrahydrofolate + N-Formyl-GAR  (cytosol)

9. 5-Formyltetrahydrofolate:L-glutamate N-formiminotransferase (rxn02283), EC 2.1.2.5
   L-Glutamate + 5-Formyltetrahydrofolate => H+ + Tetrahydrofolate + N-Formyl-L-glutamate  (cytosol)

10. 5-methyltetrahydrofolate:NADP+ oxidoreductase (rxn00910), EC 1.5.1.20, 1.7.99.5
   NADPH + H+ + 5-10-Methylenetetrahydrofolate => NADP + 5-Methyltetrahydrofolate  (cytosol)

11. 5-Formiminotetrahydrofolate ammonia-lyase (cyclizing) (rxn01654), EC 4.3.1.4
   2 H+ + 5-Formiminotetrahydrofolate => NH3 + 5-10-Methenyltetrahydrofolate  (cytosol)

12. 5-methyltetrahydrofolate:NAD+ oxidoreductase (rxn04954), EC 1.5.1.20
   NADH + H+ + 5-10-Methylenetetrahydrofolate => NAD + 5-Methyltetrahydrofolate  (cytosol)